A KEGG organism pathway
Organism: Rhizobium sp. Y9 (Prokaryotes > Bacteria > Alphaproteobacteria > Rhizobium)
Projected from a reference pathway through KEGG orthologs, so not all of it need apply to this organism.
Only part of this genome's gene assignments is listed here.

[Reaction sequence 1]
Step 1: Phosphoenolpyruvate + D-Erythrose 4-phosphate => 2-Dehydro-3-deoxy-D-arabino-heptonate 7-phosphate. Phosphoenolpyruvate + D-Erythrose 4-phosphate + H2O <=> 2-Dehydro-3-deoxy-D-arabino-heptonate 7-phosphate + Orthophosphate (R01826, EC 2.5.1.54). Catalysed by 3-deoxy-7-phosphoheptulonate synthase: BLX90_05930.
Step 2: 2-Dehydro-3-deoxy-D-arabino-heptonate 7-phosphate => 3-Dehydroquinate. 2-Dehydro-3-deoxy-D-arabino-heptonate 7-phosphate <=> 3-Dehydroquinate + Orthophosphate (R03083, EC 4.2.3.4). Catalysed by 3-dehydroquinate synthase: BLX90_16335.
Step 3: 3-Dehydroquinate <=> 3-Dehydroshikimate. 3-Dehydroquinate <=> 3-Dehydroshikimate + H2O (R03084, EC 4.2.1.10). Catalysed by 3-dehydroquinate dehydratase II: BLX90_04820, BLX90_14355.
Step 4: 3-Dehydroshikimate <=> Shikimate. Shikimate + NADP+ <=> 3-Dehydroshikimate + NADPH + H+ (R02413, EC 1.1.1.25). Catalysed by shikimate dehydrogenase: BLX90_11650.
Step 5: Shikimate => Shikimate 3-phosphate. ATP + Shikimate <=> ADP + Shikimate 3-phosphate (R02412, EC 2.7.1.71). Catalysed by shikimate kinase: BLX90_16340.
Step 6: Shikimate 3-phosphate <=> 5-O-(1-Carboxyvinyl)-3-phosphoshikimate. Phosphoenolpyruvate + Shikimate 3-phosphate <=> Orthophosphate + 5-O-(1-Carboxyvinyl)-3-phosphoshikimate (R03460, EC 2.5.1.19). Catalysed by 3-phosphoshikimate 1-carboxyvinyltransferase: BLX90_01475.
Step 7: 5-O-(1-Carboxyvinyl)-3-phosphoshikimate => Chorismate. 5-O-(1-Carboxyvinyl)-3-phosphoshikimate <=> Chorismate + Orthophosphate (R01714, EC 4.2.3.5). Catalysed by chorismate synthase: BLX90_02050.

[Reaction sequence 2]
Step 1: Chorismate => Anthranilate. Chorismate + Ammonia <=> Anthranilate + Pyruvate + H2O (R00985, EC 4.1.3.27). Catalysed by anthranilate synthase: BLX90_08990. Alternatively: Chorismate + L-Glutamine <=> Anthranilate + Pyruvate + L-Glutamate (R00986, EC 4.1.3.27). Catalysed by anthranilate synthase: BLX90_08990.
Step 2: Anthranilate <=> N-(5-Phospho-D-ribosyl)anthranilate. N-(5-Phospho-D-ribosyl)anthranilate + Diphosphate <=> Anthranilate + 5-Phospho-alpha-D-ribose 1-diphosphate (R01073, EC 2.4.2.18). Catalysed by anthranilate phosphoribosyltransferase: BLX90_06270.
Step 3: N-(5-Phospho-D-ribosyl)anthranilate <=> 1-(2-Carboxyphenylamino)-1-deoxy-D-ribulose 5-phosphate (R03509, EC 5.3.1.24). Catalysed by phosphoribosylanthranilate isomerase: BLX90_11720.
Step 4: 1-(2-Carboxyphenylamino)-1-deoxy-D-ribulose 5-phosphate <=> Indoleglycerol phosphate. 1-(2-Carboxyphenylamino)-1-deoxy-D-ribulose 5-phosphate <=> Indoleglycerol phosphate + CO2 + H2O (R03508, EC 4.1.1.48). Catalysed by indole-3-glycerol phosphate synthase: BLX90_06275.
Step 5: Indoleglycerol phosphate <=> L-Tryptophan. L-Serine + Indoleglycerol phosphate <=> L-Tryptophan + D-Glyceraldehyde 3-phosphate + H2O (R02722, EC 4.2.1.20). Catalysed by tryptophan synthase alpha chain: BLX90_11730; tryptophan synthase beta chain: BLX90_11725.

[Reaction sequence 3]
Step 1: Chorismate <=> Prephenate (R01715, EC 5.4.99.5). Catalysed by chorismate mutase: BLX90_10980, BLX90_22950.
Step 2: Prephenate => Phenylpyruvate. Prephenate <=> Phenylpyruvate + H2O + CO2 (R01373, EC 4.2.1.51). Catalysed by prephenate dehydratase: BLX90_12110.
Step 3: Phenylpyruvate <=> L-Phenylalanine. L-Phenylalanine + 2-Oxoglutarate <=> Phenylpyruvate + L-Glutamate (R00694, EC 2.6.1.1, 2.6.1.9). Catalysed by aspartate aminotransferase: BLX90_08525, BLX90_19630; histidinol-phosphate aminotransferase: BLX90_03340, BLX90_13420, BLX90_16270.

[Further reactions]
Prephenate <=> 3-(4-Hydroxyphenyl)pyruvate. Prephenate + NAD+ <=> 3-(4-Hydroxyphenyl)pyruvate + CO2 + NADH + H+ (R01728, EC 1.3.1.12). Catalysed by cyclohexadieny/prephenate dehydrogenase: BLX90_16265.
3-(4-Hydroxyphenyl)pyruvate <=> L-Tyrosine. L-Tyrosine + 2-Oxoglutarate <=> 3-(4-Hydroxyphenyl)pyruvate + L-Glutamate (R00734, EC 2.6.1.1, 2.6.1.9). Catalysed by aspartate aminotransferase: BLX90_08525, BLX90_19630; histidinol-phosphate aminotransferase: BLX90_03340, BLX90_13420, BLX90_16270.
L-Arogenate => L-Tyrosine. L-Arogenate + NAD+ <=> L-Tyrosine + CO2 + NADH + H+ (R00732, EC 1.3.1.43). Catalysed by cyclohexadieny/prephenate dehydrogenase: BLX90_16265.
L-Arogenate => L-Phenylalanine. L-Arogenate <=> L-Phenylalanine + H2O + CO2 (R00691, EC 4.2.1.51). Catalysed by prephenate dehydratase: BLX90_12110.
3-Dehydroshikimate => 3,4-Dihydroxybenzoate. 3-Dehydroshikimate <=> 3,4-Dihydroxybenzoate + H2O (R01627, EC 4.2.1.118). Catalysed by 3-dehydroshikimate dehydratase: BLX90_14365.
Shikimate <=> 3-Dehydroshikimate. Shikimate + PQQ <=> 3-Dehydroshikimate + PQQH2 (R02415, EC 1.1.5.8). Catalysed by quinate dehydrogenase (quinone): BLX90_20420.
Shikimate <=> 3-Dehydroshikimate. Shikimate + NAD+ <=> 3-Dehydroshikimate + NADH + H+ (R06847, EC 1.1.1.24). Catalysed by quinate/shikimate dehydrogenase (NAD+): BLX90_14350.
Indoleglycerol phosphate <=> Indole. Indoleglycerol phosphate <=> Indole + D-Glyceraldehyde 3-phosphate (R02340, EC 4.2.1.20). Catalysed by tryptophan synthase alpha chain: BLX90_11730; tryptophan synthase beta chain: BLX90_11725.
Indole => L-Tryptophan. L-Serine + Indole <=> L-Tryptophan + H2O (R00674, EC 4.2.1.20). Catalysed by tryptophan synthase alpha chain: BLX90_11730; tryptophan synthase beta chain: BLX90_11725.
Quinate <=> 3-Dehydroquinate. Quinate + NAD+ <=> 3-Dehydroquinate + NADH + H+ (R01872, EC 1.1.1.24). Catalysed by quinate/shikimate dehydrogenase (NAD+): BLX90_14350.
Quinate <=> 3-Dehydroquinate. Quinate + PQQ <=> PQQH2 + 3-Dehydroquinate (R01873, EC 1.1.5.8). Catalysed by quinate dehydrogenase (quinone): BLX90_20420.

The pathway described above: Phenylalanine, tyrosine and tryptophan biosynthesis - Rhizobium sp. Y9
KEGG pathway rhiy00400
Class: Metabolism > Amino acid metabolism

[Modules complete in this genome]
Shikimate pathway, phosphoenolpyruvate + erythrose-4P => chorismate (M00022)
Tryptophan biosynthesis, chorismate => tryptophan (M00023)
